Cell wall biosynthesis in an organism or community that the file does not name
Subsystem of MegaModel for ASV00362;seqs=60408;samples=206 from 1 members (ModelSEED/MicrobiomeNotebooks), a genome-scale metabolic model of an organism or community that the file does not name. It holds 38 reactions and 14 genes.
The model file names no subsystems; reactions are grouped by the subsystem or pathway that their identifiers have in BiGG, VMH, KEGG or MetaCyc, so a group may be only a fragment of its pathway.

reaction | equation | compartment | EC | gene rule | PMID
CDPGLYCGPT: CDP-glycerol polyglycerophosphate glycerophosphotransferase | N-Acetyl-beta-D-mannosaminyl-1,4-N-acetyl-D- glucosaminyldiphosphoundecaprenol + 45 CDPglycerol <-> 45 CMP + 45 proton + Prenol-45n teichoic acid | cytosol | - | (Guyana_massiliensis_LF_3.RAST.CDS.378 or Guyana_massiliensis_LF_3.RAST.CDS.377) and Guyana_massiliensis_LF_3.RAST.CDS.376 | -
ALAPGPL: D-alanine-polyphosphoribitol ligase | Prenol-45n teichoic acid + 45 D-alanine + 45 ATP -> Prenol-45n teichoic acid-alanine substituted + 45 AMP + 45 Water + 45 Diphosphate | cytosol | - | - | -
TECAAE: Teichoic acid D-alanine substituted export | Peptidoglycan polymer (n-1 subunits) + Prenol-45n teichoic acid-alanine substituted <-> glycerol teichoic acid (n=45), linked, D-ala substituted + Undecaprenyl phosphate | cytosol | - | Guyana_massiliensis_LF_3.RAST.CDS.381 and (Guyana_massiliensis_LF_3.RAST.CDS.1375 or Guyana_massiliensis_LF_3.RAST.CDS.2506 or Guyana_massiliensis_LF_3.RAST.CDS.380) | -
TECAGE: Teichoic acid glucose substituted export | Peptidoglycan polymer (n-1 subunits) + Prenol-45n teichoic acid-glucose substituted <-> glycerol teichoic acid (n=45), linked, glucose substituted + Undecaprenyl phosphate | cytosol | - | Guyana_massiliensis_LF_3.RAST.CDS.381 and (Guyana_massiliensis_LF_3.RAST.CDS.1375 or Guyana_massiliensis_LF_3.RAST.CDS.2506 or Guyana_massiliensis_LF_3.RAST.CDS.380) | -
TECAUE: Teichoic acid unsubstituted export | Peptidoglycan polymer (n-1 subunits) + Prenol-45n teichoic acid <-> glycerol teichoic acid (n=45), linked, unsubstituted + Undecaprenyl phosphate | cytosol | - | Guyana_massiliensis_LF_3.RAST.CDS.381 and (Guyana_massiliensis_LF_3.RAST.CDS.380 or Guyana_massiliensis_LF_3.RAST.CDS.2506 or Guyana_massiliensis_LF_3.RAST.CDS.1375) | -
PGPGT: Polyglycerol-phosphate alpha-glucosyltransferase | Prenol-45n teichoic acid + 45 UDPglucose <-> Prenol-45n teichoic acid-glucose substituted + 45 proton + 45 UDP | cytosol | - | - | -
HDG3PACT: Hexadecanoyl(palmitoyl)-glycerol-3-phosphate O-acyltransferase | Glycerol 3-phosphate + fa6coa,Iso-C16:0 CoA Isohexadecanoyl-CoA <-> 1-hexadecanoyl-sn-glycerol 3-phosphate + Coenzyme A | cytosol | - | Guyana_massiliensis_LF_3.RAST.CDS.1685 and Guyana_massiliensis_LF_3.RAST.CDS.1462 | -
IHDUDPMG: isoheptadecanoyl-UDP-glucosyltransferase (monoglucosyl) | 1,2-Diisoheptadecanoyl-sn-glycerol + UDPglucose <-> proton + Monoglucosyl-1,2 diisoheptadecanoylglycerol + UDP | cytosol | - | - | -
IHDUDPG: isoheptadecanoyl-UDP-glucosyltransferase (diglucosyl) | Monoglucosyl-1,2 diisoheptadecanoylglycerol + UDPglucose <-> Diglucosyl-1,2 diisoheptadecanoylglycerol + proton + UDP | cytosol | - | - | -
TECA1SI17: isoheptadecanoyl-lipoteichoic acid synthesis (n=24), linked, unsubstituted | 24 CDPglycerol + Diglucosyl-1,2 diisoheptadecanoylglycerol <-> Isoheptadecanoyllipoteichoic acid (n=24), linked, unsubstituted + 24 CMP + 24 proton | cytosol | 2.7.8.12 | Guyana_massiliensis_LF_3.RAST.CDS.378 or Guyana_massiliensis_LF_3.RAST.CDS.377 | -
TECA2SI17: Isoheptadecanoyl-lipoteichoic acid synthesis n=24 linked glucose substituted | Isoheptadecanoyllipoteichoic acid (n=24), linked, unsubstituted + 24 UDPglucose <-> Isoheptadecanoyllipoteichoic acid (n=24), linked, glucose substituted + 24 proton + 24 UDP | cytosol | - | - | -
TECA3SI17: Isoheptadecanoyl-lipoteichoic acid synthesis n=24 unlinked D-alanine substituted | 24 D-alanine + 24 ATP + Isoheptadecanoyllipoteichoic acid (n=24), linked, unsubstituted -> Isoheptadecanoyllipoteichoic acid (n=24), linked, D-alanine substituted + 24 AMP + 24 Water + 24 Diphosphate | cytosol | - | - | -
TECA5SI17: isoheptadecanoyl-lipoteichoic acid synthesis (n=24), linked, N-acetylglucosamine substituted | Isoheptadecanoyllipoteichoic acid (n=24), linked, unsubstituted + 24 UDP-N-acetyl-alpha-D-glucosamine(2-) <-> Isoheptadecanoyllipoteichoic acid (n=24), linked, N-acetyl-D-glucosamine + 24 proton + 24 UDP | cytosol | 2.7.8.- | Guyana_massiliensis_LF_3.RAST.CDS.1256 | -
PEPGLY: Peptidoglycan subunit synthesis | Peptidoglycan polymer (n-1 subunits) + Undecaprenyl-diphospho-N-acetylmuramoyl-(N-acetylglucosamine)-L-ala-D-glu-meso-2,6-diaminopimeloyl-D-ala-D-ala + proton -> Peptidoglycan polymer (n subunits) + Undecaprenyl diphosphate + Carbon dioxide | cytosol | - | Guyana_massiliensis_LF_3.RAST.CDS.2108 or Guyana_massiliensis_LF_3.RAST.CDS.2107 or Guyana_massiliensis_LF_3.RAST.CDS.1986 or Guyana_massiliensis_LF_3.RAST.CDS.1193 | -
SUDPMGT: Stearoyl-UDP-glucosyltransferase monoglucosyl | 1,2-Diacyl-sn-glycerol (dioctadecanoyl, n-C18:0) + UDPglucose -> proton + Monoglucosyl-1,2 distearoylglycerol + UDP | cytosol | - | - | -
SUDPDGT: Stearoyl-UDP-glucosyltransferase diglucosyl | Monoglucosyl-1,2 distearoylglycerol + UDPglucose -> Diglucosyl-1,2 distearoylglycerol + proton + UDP | cytosol | - | - | -
TECA1S180: stearoyl-lipoteichoic acid synthesis (n=24), linked, unsubstituted | 24 CDPglycerol + Diglucosyl-1,2 distearoylglycerol <-> Stearoyllipoteichoic acid (n=24), linked, unsubstituted + 24 CMP + 24 proton | cytosol | 2.7.8.12 | Guyana_massiliensis_LF_3.RAST.CDS.377 or Guyana_massiliensis_LF_3.RAST.CDS.378 | -
TECA2S180: Stearoyl-lipoteichoic acsd synthesis n=24 linked glucose substituted | Stearoyllipoteichoic acid (n=24), linked, unsubstituted + 24 UDPglucose <-> Stearoyllipoteichoic acid (n=24), linked, glucose substituted + 24 proton + 24 UDP | cytosol | - | - | -
TECA3S180: Stearoyl-lipoteichoic acid synthesis n=24 unlinked D-alanine substituted | 24 D-alanine + 24 ATP + Stearoyllipoteichoic acid (n=24), linked, unsubstituted -> Stearoyllipoteichoic acid (n=24), linked, D-alanine substituted + 24 AMP + 24 Water + 24 Diphosphate | cytosol | - | - | -
TECA5S180: stearoyl-lipoteichoic acid synthesis (n=24), linked, N-acetylglucosamine substituted | Stearoyllipoteichoic acid (n=24), linked, unsubstituted + 24 UDP-N-acetyl-alpha-D-glucosamine(2-) <-> Stearoyllipoteichoic acid (n=24), linked, N-acetyl-D-glucosamine + 24 proton + 24 UDP | cytosol | 2.7.8.- | Guyana_massiliensis_LF_3.RAST.CDS.1256 | -
TDG3PACT: Tetradecanoyl-CoA(myristoyl)-glycerol-3-phosphate O-acyltransferase | Glycerol 3-phosphate + Tetradecanoyl-CoA (n-C14:0CoA) <-> 1-tetradecanoyl-sn-glycerol 3-phosphate + Coenzyme A | cytosol | - | Guyana_massiliensis_LF_3.RAST.CDS.1462 and Guyana_massiliensis_LF_3.RAST.CDS.1685 | -
TECA1S140: myristoyl-lipoteichoic acid synthesis (n=24), linked, unsubstituted | Diglucosyl-1,2 dimyristoylglycerol + 24 CDPglycerol <-> Myristoyllipoteichoic acid (n=24), linked, unsubstituted + 24 CMP + 24 proton | cytosol | 2.7.8.12 | Guyana_massiliensis_LF_3.RAST.CDS.377 or Guyana_massiliensis_LF_3.RAST.CDS.378 | -
TECA5S140: myristoyl-lipoteichoic acid synthesis (n=24), linked, N-acetylglucosamine substituted | Myristoyllipoteichoic acid (n=24), linked, unsubstituted + 24 UDP-N-acetyl-alpha-D-glucosamine(2-) <-> Myristoyllipoteichoic acid (n=24), linked, N-acetyl-D-glucosamine + 24 proton + 24 UDP | cytosol | 2.7.8.- | Guyana_massiliensis_LF_3.RAST.CDS.1256 | -
TECA1S160: palmitoyl-lipoteichoic acid synthesis (n=24), linked, unsubstituted | Diglucosyl-1,2 dipalmitoylglycerol + 24 CDPglycerol <-> Palmitoyllipoteichoic acid (n=24), linked, unsubstituted + 24 CMP + 24 proton | cytosol | 2.7.8.12 | Guyana_massiliensis_LF_3.RAST.CDS.378 or Guyana_massiliensis_LF_3.RAST.CDS.377 | -
TECA5S160: palmitoyl-lipoteichoic acid synthesis (n=24), linked, N-acetylglucosamine substituted | Palmitoyllipoteichoic acid (n=24), linked, unsubstituted + 24 UDP-N-acetyl-alpha-D-glucosamine(2-) <-> Palmitoyllipoteichoic acid (n=24), linked, N-acetyl-D-glucosamine + 24 proton + 24 UDP | cytosol | 2.7.8.- | Guyana_massiliensis_LF_3.RAST.CDS.1256 | -
TECA1SAI15: anteisopentadecanoyl-lipoteichoic acid synthesis (n=24), linked, unsubstituted | Diglucosyl-1,2 dianteisopentadecanoylglycerol + 24 CDPglycerol <-> Anteisopentadecanoyllipoteichoic acid (n=24), linked, unsubstituted + 24 CMP + 24 proton | cytosol | 2.7.8.12 | Guyana_massiliensis_LF_3.RAST.CDS.377 or Guyana_massiliensis_LF_3.RAST.CDS.378 | -
TECA5SAI15: anteisopentadecanoyl-lipoteichoic acid synthesis (n=24), linked, N-acetylglucosamine substituted | Anteisopentadecanoyllipoteichoic acid (n=24), linked, unsubstituted + 24 UDP-N-acetyl-alpha-D-glucosamine(2-) <-> Anteisopentadecanoyllipoteichoic acid (n=24), linked, N-acetyl-D-glucosamine + 24 proton + 24 UDP | cytosol | 2.7.8.- | Guyana_massiliensis_LF_3.RAST.CDS.1256 | -
TECA1SAI17: anteisoheptadecanoyl-lipoteichoic acid synthesis (n=24), linked, unsubstituted | 24 CDPglycerol + Diglucosyl-1,2 dianteisoheptadecanoylglycerol <-> Anteisoheptadecanoyllipoteichoic acid (n=24), linked, unsubstituted + 24 CMP + 24 proton | cytosol | 2.7.8.12 | Guyana_massiliensis_LF_3.RAST.CDS.378 or Guyana_massiliensis_LF_3.RAST.CDS.377 | -
TECA2SAI17: Anteisoheptadecanoyl-lipoteichoic acid synthesis n=24 linked glucose substituted | Anteisoheptadecanoyllipoteichoic acid (n=24), linked, unsubstituted + 24 UDPglucose <-> Anteisoheptadecanoyllipoteichoic acid (n=24), linked, glucose substituted + 24 proton + 24 UDP | cytosol | - | - | -
TECA3SAI17: Anteisoheptadecanoyl-lipoteichoic acid synthesis n=24 unlinked D-alanine substituted | Anteisoheptadecanoyllipoteichoic acid (n=24), linked, unsubstituted + 24 D-alanine + 24 ATP -> Anteisoheptadecanoyllipoteichoic acid (n=24), linked, D-alanine substituted + 24 AMP + 24 Water + 24 Diphosphate | cytosol | - | - | -
TECA5SAI17: anteisoheptadecanoyl-lipoteichoic acid synthesis (n=24), linked, N-acetylglucosamine substituted | Anteisoheptadecanoyllipoteichoic acid (n=24), linked, unsubstituted + 24 UDP-N-acetyl-alpha-D-glucosamine(2-) <-> Anteisoheptadecanoyllipoteichoic acid (n=24), linked, N-acetyl-D-glucosamine + 24 proton + 24 UDP | cytosol | 2.7.8.- | Guyana_massiliensis_LF_3.RAST.CDS.1256 | -
TECA1SI14: isotetradecanoyl-lipoteichoic acid synthesis (n=24), linked, unsubstituted | Diglucosyl-1,2 diisotetradecanoylglycerol + 24 CDPglycerol <-> Isotetradecanoyllipoteichoic acid (n=24), linked, unsubstituted + 24 CMP + 24 proton | cytosol | 2.7.8.12 | Guyana_massiliensis_LF_3.RAST.CDS.378 or Guyana_massiliensis_LF_3.RAST.CDS.377 | -
TECA5SI14: isotetradecanoyl-lipoteichoic acid synthesis (n=24), linked, N-acetylglucosamine substituted | Isotetradecanoyllipoteichoic acid (n=24), linked, unsubstituted + 24 UDP-N-acetyl-alpha-D-glucosamine(2-) <-> Isotetradecanoyllipoteichoic acid (n=24), linked, N-acetyl-D-glucosamine + 24 proton + 24 UDP | cytosol | 2.7.8.- | Guyana_massiliensis_LF_3.RAST.CDS.1256 | -
TECA1SI15: isopentadecanoyl-lipoteichoic acid synthesis (n=24), linked, unsubstituted | Diglucosyl-1,2 diisopentadecanoylglycerol + 24 CDPglycerol <-> Isopentadecanoyllipoteichoic acid (n=24), linked, unsubstituted + 24 CMP + 24 proton | cytosol | 2.7.8.12 | Guyana_massiliensis_LF_3.RAST.CDS.378 or Guyana_massiliensis_LF_3.RAST.CDS.377 | -
TECA5SI15: isopentadecanoyl-lipoteichoic acid synthesis (n=24), linked, N-acetylglucosamine substituted | Isopentadecanoyllipoteichoic acid (n=24), linked, unsubstituted + 24 UDP-N-acetyl-alpha-D-glucosamine(2-) <-> Isopentadecanoyllipoteichoic acid (n=24), linked, N-acetyl-D-glucosamine + 24 proton + 24 UDP | cytosol | 2.7.8.- | Guyana_massiliensis_LF_3.RAST.CDS.1256 | -
TECA1SI16: isohexadecanoyl-lipoteichoic acid synthesis (n=24), linked, unsubstituted | Diglucosyl-1,2 diisohexadecanoylglycerol + 24 CDPglycerol <-> Isohexadecanoyllipoteichoic acid (n=24), linked, unsubstituted + 24 CMP + 24 proton | cytosol | 2.7.8.12 | Guyana_massiliensis_LF_3.RAST.CDS.377 or Guyana_massiliensis_LF_3.RAST.CDS.378 | -
TECA5SI16: isohexadecanoyl-lipoteichoic acid synthesis (n=24), linked, N-acetylglucosamine substituted | Isohexadecanoyllipoteichoic acid (n=24), linked, unsubstituted + 24 UDP-N-acetyl-alpha-D-glucosamine(2-) <-> Isohexadecanoyllipoteichoic acid (n=24), linked, N-acetyl-D-glucosamine + 24 proton + 24 UDP | cytosol | 2.7.8.- | Guyana_massiliensis_LF_3.RAST.CDS.1256 | -
TECA4S: Minor teichoic acid synthesis (n=30) | 30 UDP-N-acetyl-D-galactosamine(2-) + Water + 30 UDPglucose <-> minor teichoic acid (acetylgalactosamine glucose phosphate, n=30) + 30 UDP + 30 UMP | cytosol | - | - | -

Genes: Guyana_massiliensis_LF_3.RAST.CDS.378, Guyana_massiliensis_LF_3.RAST.CDS.377, Guyana_massiliensis_LF_3.RAST.CDS.376, Guyana_massiliensis_LF_3.RAST.CDS.1685, Guyana_massiliensis_LF_3.RAST.CDS.1462, Guyana_massiliensis_LF_3.RAST.CDS.2108, Guyana_massiliensis_LF_3.RAST.CDS.2107, Guyana_massiliensis_LF_3.RAST.CDS.1986, Guyana_massiliensis_LF_3.RAST.CDS.1193, Guyana_massiliensis_LF_3.RAST.CDS.1256, Guyana_massiliensis_LF_3.RAST.CDS.381, Guyana_massiliensis_LF_3.RAST.CDS.1375, Guyana_massiliensis_LF_3.RAST.CDS.2506, Guyana_massiliensis_LF_3.RAST.CDS.380